Exopolysaccharide biosynthesis - Serratia sp. FGI94
KEGG pathway smaf00543
Organism: Serratia sp. FGI94 (Prokaryotes > Bacteria > Enterobacteria > Serratia)
The steps and any description are KEGG's general ones. This genome's genes are matched to them by orthology.
Class: Metabolism > Glycan biosynthesis and metabolism

## Genes
  D781_1495: Undecaprenyl-phosphate glucose phosphotransferase [K03606; EC 2.7.8.31]
  D781_0131: undecaprenyl-phosphate alpha-N-acetylglucosaminyl 1-phosphatetransferase [K02851; EC 2.7.8.33, 2.7.8.35]
  D781_2682: undecaprenyl-phosphate alpha-N-acetylglucosaminyl 1-phosphatetransferase [K02851; EC 2.7.8.33, 2.7.8.35]
  D781_0140: exopolysaccharide biosynthesis protein, WecB/TagA/CpsF family [K02852; EC 2.4.1.180]
  D781_0138: 4-alpha-L-fucosyltransferase (Fuc4NAc transferase) [K12582; EC 2.4.1.325]
  D781_4480: serine O-acetyltransferase [K00640; EC 2.3.1.30]
  D781_1874: putative acyltransferase [K16568]
